gluconeogenesis III in Eubacterium limosum
Subsystem of Generated by homology with MetaCyc database (JunGeng/Microbiota-D3), a genome-scale metabolic model of Eubacterium limosum. It holds 8 reactions and 10 genes.

reaction | equation | compartment | EC | gene rule | PMID
RXN-15513: 2,3-bisphosphoglycerate-dependent phosphoglycerate mutase | 2-phospho-D-glycerate <=> 3-phospho-D-glycerate | system | 5.4.2.11 | gpmA | -
PHOSGLYPHOS-RXN: phosphoglycerate kinase;3-phosphoglycerate kinase | ATP + 3-phospho-D-glycerate <=> ADP + 3-phospho-D-glyceroyl-phosphate | system | 2.7.2.3 | WP_038350859.1 | -
GAPOXNPHOSPHN-RXN: glyceraldehyde-3-phosphate dehydrogenase;NAD-dependent glyceraldehyde-3-phosphate dehydrogenase;NAD+-dependent glyceraldehyde-3-phosphate dehydrogenase;glyceraldehyde 3-phosphate dehydrogenase | D-glyceraldehyde 3-phosphate + NAD+ + phosphate <=> 3-phospho-D-glyceroyl-phosphate + NADH + H+ | system | 1.2.1.12 | gap | -
F16ALDOLASE-RXN: fructose-bisphosphate aldolase;fructose-1,6-bisphosphate aldolase;D-fructose-1,6-bisphosphate D-glyceraldehyde-3-phosphate-lyase (glycerone-phosphate-forming);fructose bisphosphate aldolase;D-fructose 1,6-bisphosphate aldolase | beta-D-fructose 1,6-bisphosphate <=> glycerone phosphate + D-glyceraldehyde 3-phosphate | system | 4.1.2.13 | fba | -
TRIOSEPISOMERIZATION-RXN: triose phosphate isomerase;D-glyceraldehyde-3-phosphate aldose-ketose-isomerase;triosephosphate isomerase;triose-phosphate isomerase | D-glyceraldehyde 3-phosphate <=> glycerone phosphate | system | 5.3.1.1 | tpiA or WP_038350859.1 or B2M23_RS19025 or B2M23_RS02780 | -
2PGADEHYDRAT-RXN: enolase;phosphoglycerate enolase;phosphopyruvate hydratase | 2-phospho-D-glycerate <=> phosphoenolpyruvate + H2O | system | 4.2.1.11 | eno | -
PYRUVATE-CARBOXYLASE-RXN: pyruvate carboxylase | ATP + hydrogencarbonate + pyruvate => ADP + oxaloacetate + H+ + phosphate | system | 6.4.1.1 | B2M23_RS00300 | -
PGLUCISOM-RXN: phosphohexose isomerase;phosphoglucose isomerase;glucose-6-phosphate isomerase;Glucose-6-phosphate isomerase;glucose 6-phosphate isomerase | D-glucose-6-phosphate <=> beta-D-fructofuranose 6-phosphate | system | 5.3.1.9 | B2M23_RS14760 | -

Genes: gpmA, gap, fba, eno, tpiA, WP_038350859.1, B2M23_RS19025, B2M23_RS02780, B2M23_RS00300, B2M23_RS14760